One subsystem of BiGGr 469008_91, a genome-scale metabolic model of Escherichia coli BL21(DE3) (genome 469008.91): 18 reactions and 20 genes.
The model file names no subsystems; reactions are grouped by the subsystem or pathway that their identifiers have in BiGG, VMH, KEGG or MetaCyc, so a group may be only a fragment of its pathway.

1. L-threonine dehydrogenase, EC 1.1.1.103
   NAD(1-) + L-threonine zwitterion -> L-2-amino-3-oxobutanoic acid + hydron + NADH(2-)  (cytosol)
   Genes: EBJEKACP_03518 or EBJEKACP_03488
   Rhea 13161

2. glycine C-acetyltransferase, EC 2.3.1.29, 2.3.1.37
   acetyl-CoA(4-) + glycine <-> L-2-amino-3-oxobutanoic acid + coenzyme A(4-)  (cytosol)
   Genes: EBJEKACP_02879
   Rhea 20736

3. (S)-alpha-hydroxyglutarate dehydrogenase, EC 1.1.1.272, 1.1.1.399, 1.1.1.
   (S)-2-hydroxyglutarate(2-) + NAD(1-) <-> 2-oxoglutarate(2-) + hydron + NADH(2-)  (cytosol)
   Genes: EBJEKACP_02783
   Rhea 57172

4. (R)-alpha-hydroxyglutarate dehydrogenase
   NAD(1-) + (R)-2-hydroxyglutarate(2-) <-> 2-oxoglutarate(2-) + hydron + NADH(2-)  (cytosol)
   Genes: EBJEKACP_02783
   Rhea 49612

5. L-serine dehydrogenase, EC 1.1.1.276
   NADP(3-) + L-serine <-> L-3-oxoalanine zwitterion + hydron + NADPH(4-)  (cytosol)
   Genes: EBJEKACP_01535
   Rhea 21596

6. D-serine dehydrogenase
   NADP(3-) + D-serine <-> L-3-oxoalanine zwitterion + hydron + NADPH(4-)  (cytosol)
   Genes: EBJEKACP_01535
   Rhea 30107

7. glycerate kinase, EC 2.7.1.165, 2.7.1.31
   ATP(4-) + D-glycerate -> 2-phosphonato-D-glycerate(3-) + ADP(3-) + hydron  (cytosol)
   Genes: EBJEKACP_03013
   Rhea 27377

8. phospho-L-serine phosphatase (periplasmic), EC 3.1.3.3
   water + O-phosphonato-L-serine(2-) -> hydrogenphosphate + L-serine  (periplasm)
   Genes: EBJEKACP_03999 or EBJEKACP_00340
   Rhea 21208

9. sarcosine oxidase, EC 1.5.3.1
   water + dioxygen + sarcosine -> formaldehyde + glycine + hydrogen peroxide  (cytosol)
   Genes: EBJEKACP_01086
   Rhea 13313

10. glycine hydroxymethyltransferase, reversible, EC 2.1.2.1
   L-serine + (6S)-5,6,7,8-tetrahydrofolate(2-) <-> glycine + water + (6R)-5,10-methylenetetrahydrofolate(2-)  (cytosol)
   Genes: EBJEKACP_02460
   Rhea 15481

11. 4-hydroxy-L-threonine aldolase
   4-hydroxy-L-threonine <-> (Z)-1,2-ethenediol + glycine  (cytosol)
   Genes: EBJEKACP_00903

12. N-methyltryptophan oxidase, EC 1.5.3.2
   3-(1H-indol-3-yl)-2-(methylamino)propanoic acid + water + dioxygen -> formaldehyde + hydrogen peroxide + L-tryptophan zwitterion  (cytosol)
   Genes: EBJEKACP_01086

13. phosphoglycerate dehydrogenase, EC 1.1.1.95
   3-phosphonato-D-glycerate(3-) + NAD(1-) -> 3-phosphonatooxypyruvate(3-) + hydron + NADH(2-)  (cytosol)
   Genes: EBJEKACP_02783
   Rhea 12641

14. phosphoserine transaminase, EC 2.6.1.52
   3-phosphonatooxypyruvate(3-) + L-glutamate(1-) -> 2-oxoglutarate(2-) + O-phosphonato-L-serine(2-)  (cytosol)
   Genes: EBJEKACP_00940
   Rhea 14329

15. phosphoserine phosphatase (L-serine), EC 3.1.3.3
   water + O-phosphonato-L-serine(2-) -> hydrogenphosphate + L-serine  (cytosol)
   Genes: EBJEKACP_04353
   Rhea 21208

16. L-serine deaminase, EC 4.3.1.15, 4.3.1.17, 4.3.1.19
   L-serine -> ammonium + pyruvate  (cytosol)
   Genes: EBJEKACP_03004 or EBJEKACP_01806 or EBJEKACP_02671 or EBJEKACP_03627 or EBJEKACP_03009
   Rhea 19169

17. D-serine deaminase, EC 4.3.1.18
   D-serine -> ammonium + pyruvate  (cytosol)
   Genes: EBJEKACP_02283
   Rhea 13977

18. S-2-hydroxyglutarate oxidase
   (S)-2-hydroxyglutarate(2-) + dioxygen -> 2-oxoglutarate(2-) + hydrogen peroxide  (cytosol)
   Genes: EBJEKACP_02538
   Rhea 27662

Genes: EBJEKACP_03004, EBJEKACP_01806, EBJEKACP_02671, EBJEKACP_03627, EBJEKACP_03009, EBJEKACP_03518, EBJEKACP_03488, EBJEKACP_02460, EBJEKACP_02879, EBJEKACP_03013, EBJEKACP_00940, EBJEKACP_04353, EBJEKACP_02783, EBJEKACP_03999, EBJEKACP_00340, EBJEKACP_01086, EBJEKACP_02283, EBJEKACP_01535, EBJEKACP_02538, EBJEKACP_00903

Subsystem: Glycine and Serine Metabolism